One subsystem of KBase model GCF_000018545.1, a genome-scale metabolic model of Sinorhizobium fredii NGR234: 4 reactions and 3 genes.
The model file names no subsystems; reactions are grouped by the subsystem or pathway that their identifiers have in BiGG, VMH, KEGG or MetaCyc, so a group may be only a fragment of its pathway.

- 2-Oxo-6-aminocaproate -> H2O + H+ + delta1-Piperideine-2-carboxylate in the cytosol. 6-Amino-2-oxohexanoate cyclation, no gene assigned. KEGG R04175.
- L-Lysine <-> L-beta-Lysine in the cytosol. L-Lysine 2,3-aminomutase (EC 5.4.3.2), encoded by NGR_c36130. KEGG R00461.
- NADH + H+ + Crotonyl-CoA -> NAD + Butyryl-CoA in the cytosol. Butanoyl-CoA:(acceptor) 2,3-oxidoreductase (EC 1.3.1.44, 1.3.8.1), encoded by NGR_c21590. KEGG R01171.
- H2O + 5-Aminopentanamide -> NH3 + 5-Aminopentanoate in the cytosol. 5-Aminopentanamide amidohydrolase (EC 3.5.1.30), encoded by NGR_c25290. KEGG R02273.

Subsystem: Lysine degradation